Aminosugar metabolism in Eubacterium siraeum V10Sc8a
Subsystem of AGORA2 Eubacterium siraeum V10Sc8a, a genome-scale metabolic model of Eubacterium siraeum V10Sc8a, version 2.01. It holds 10 reactions and 9 genes.

1. Hexosaminidase (AHEXASE3), EC 3.2.1.52
   N,N-diacetylchitobiose + H2O <=> 2 N-acetyl-D-glucosamine  (cytosol)
   Genes: ES1_22460

2. N-Acetylglucosamine 2-Epimerase (ACGAM2E), EC 5.1.3.8
   N-acetyl-D-glucosamine <=> N-acetyl-D-mannosamine  (cytosol)
   Genes: ES1_19350

3. CDPglucose 4,6-hydro-lyase (CDPGHL), EC 4.2.1.45
   CDPglucose => CDP-4-dehydro-6-deoxy-D-glucose + H2O  (cytosol)
   Genes: ES1_22700

4. Glutamine-Fructose-6-Phosphate Transaminase (GF6PTA), EC 2.6.1.16
   D-Fructose 6-phosphate + L-glutamine => D-Glucosamine 6-phosphate + L-glutamate  (cytosol)
   Genes: 717961.3.288.peg

5. UDP-N-Acetylglucosamine Diphosphorylase (UAGDP), EC 2.7.7.23
   N-Acetyl-D-glucosamine 1-phosphate + H+ + UTP => Diphosphate + UDP-N-acetyl-alpha-D-glucosamine(2-)  (cytosol)
   Genes: 717961.3.637_5_4.peg

6. UDP-N-acetylglucosamine 2-epimerase (UAG2E), EC 5.1.3.14
   UDP-N-acetyl-alpha-D-glucosamine(2-) <=> UDP-N-acetyl-D-mannosamine  (cytosol)

7. beta-1,4-N-acetylmannosaminyltransferase (UACMAMAT), EC 2.4.1.187
   UDP-N-acetyl-D-mannosamine + Undecaprenyl diphospho N-acetyl-glucosamine <=> N-Acetyl-beta-D-mannosaminyl-1,4-N-acetyl-D- glucosaminyldiphosphoundecaprenol + H+ + UDP  (cytosol)

8. UDP-N-Acetylglucosamine 4-Epimerase (UAG4E), EC 5.1.3.7
   UDP-N-acetyl-alpha-D-glucosamine(2-) <=> UDP-N-acetyl-D-galactosamine(2-)  (cytosol)
   Genes: ES1_22690 or ES1_16660

9. UDP-N-acetylglucosamine 1-carboxyvinyltransferase (EC 2.5.1.7) (UAGCVT_r)
   Phosphoenolpyruvate + UDP-N-acetyl-alpha-D-glucosamine(2-) <=> phosphate + UDP-N-acetyl-3-O-(1-carboxyvinyl)-D-glucosamine  (cytosol)

10. UDPgalactopyranose mutase (UDPGALM), EC 5.4.99.9
   UDP-D-galactose(2-) => UDP-D-galacto-1,4-furanose  (cytosol)
   Genes: ES1_08200 or ES1_22670

Genes: ES1_19350, ES1_22460, ES1_22700, 717961.3.288.peg, ES1_22690, ES1_16660, 717961.3.637_5_4.peg, ES1_08200, ES1_22670